# Styrene degradation - Rhodococcus opacus B4
KEGG pathway rop00643
Organism: Rhodococcus opacus B4 (Prokaryotes > Bacteria > Actinomycetota > Rhodococcus)
Derived from the reference map by orthology, which does not show that the pathway is active here.
Class: Metabolism > Xenobiotics biodegradation and metabolism

Reactions
* Homogentisate => 4-Maleylacetoacetate. Homogentisate + Oxygen <=> 4-Maleylacetoacetate (R02519, EC 1.13.11.5). Catalysed by homogentisate 1,2-dioxygenase: ROP_20230.
* 4-Fumarylacetoacetate => Fumarate + Acetoacetate. Acetoacetate + Fumarate <=> 4-Fumarylacetoacetate + H2O (R01364, EC 3.7.1.2). Catalysed by fumarylacetoacetase: ROP_20210.
* Acrylic acid => Propenoyl-CoA. Acetyl-CoA + Acrylic acid <=> Acetate + Propenoyl-CoA (R05509, EC 2.8.3.12). Catalysed by glutaconate CoA-transferase, subunit A: ROP_pROB02-01460, catI (ROP_42580); glutaconate CoA-transferase, subunit B: catJ (ROP_42590), ROP_pROB02-01470.
* Lactoyl-CoA => (S)-Lactate. Lactoyl-CoA + Acetate <=> (S)-Lactate + Acetyl-CoA (R05508, EC 2.8.3.1). Catalysed by propionate CoA-transferase: ROP_21280.
* Acrylamide => Acrylic acid. Acrylic acid + Ammonia <=> Acrylamide + H2O (R05551, EC 3.5.1.4). Catalysed by amidase: ROP_09580, ROP_38890, ROP_43220, ROP_48950, ROP_37880, ROP_60870, ROP_32890.
* 3-Vinylcatechol => 2-Hydroxy-6-oxoocta-2,4,7-trienoate. 3-Vinylcatechol + Oxygen <=> 2-Hydroxy-6-oxoocta-2,4,7-trienoate (R05404, EC 1.13.11.2). Catalysed by catechol 2,3-dioxygenase: ROP_pROB02-01870.
* Phenylacetaldehyde => Phenylacetic acid. Phenylacetaldehyde + NAD+ + H2O <=> Phenylacetic acid + NADH + H+ (R02536, EC 1.2.1.39). Catalysed by phenylacetaldehyde dehydrogenase: ROP_71940, ROP_22240, ROP_23360, ROP_32010, ROP_31110, ROP_28090.
* 2-Phenylacetamide => Phenylacetic acid. 2-Phenylacetamide + H2O <=> Phenylacetic acid + Ammonia (R02540, EC 3.5.1.4). Catalysed by amidase: ROP_09580, ROP_38890, ROP_43220, ROP_48950, ROP_37880, ROP_60870, ROP_32890.
